C_reinhardtii_iCre1355_auto (ankueken/network_reduction_by_balanced_complexes): Transport, extracellular
Organism: Chlamydomonas reinhardtii
98 reactions and 49 genes.

1. CO2 transport, extracellular (CO2t_f)
   CO2 [extra-organism] → CO2 [cytosol]

2. H2O transport, extracellular (H2Ot_f)
   H2O [extra-organism] → H2O [cytosol]
   Genes: Cre12.g549300.t1.2 or Cre17.g711250.t1.2

3. ammonia transport, extracellular (NH4t_f)
   H+ [extra-organism] + Ammonium [extra-organism] → H+ [cytosol] + Ammonium [cytosol]
   Genes: Cre13.g569850.t1.2 or Cre02.g111050.t1.1 or (Cre03.g159254.t1.2 or Cre03.g159254.t2.1) or Cre07.g355650.t1.1 or Cre09.g400750.t1.2 or Cre14.g629920.t1.1 or Cre06.g293051.t1.1 or (Cre12.g531000.t1.2 or Cre12.g531000.t2.1)

4. O2 transport in via diffusion (O2t_f)
   O2 [extra-organism] → O2 [cytosol]

5. phosphate transport, extracellular (PIt_f)
   H+ [extra-organism] + Phosphate [extra-organism] → H+ [cytosol] + Phosphate [cytosol]
   Genes: Cre16.g686750.t1.2 or Cre16.g686850.t1.2 or Cre02.g075050.t1.2 or Cre16.g686800.t1.2

6. D-lactate transport out via proton symport (D_LACti)
   H+ [cytosol] + D-Lactate [cytosol] → H+ [extra-organism] + D-Lactate [extra-organism]

7. ethanol transport output via diffusion (ETOHti)
   Ethanol [cytosol] → Ethanol [extra-organism]

8. ferrous iron uptake (GTP-dependent), plasma membrane (FE2GTPabc)
   Fe2+ [extra-organism] + GTP [cytosol] + H2O [cytosol] → Fe2+ [cytosol] + GDP [cytosol] + H+ [cytosol] + Phosphate [cytosol]
   Genes: Cre16.g681238.t1.1 or Cre03.g172250.t1.1

9. formate transport out via proton symport (FORti)
   Formate [cytosol] + H+ [cytosol] → Formate [extra-organism] + H+ [extra-organism]
   Genes: Cre01.g012050.t1.2 or Cre04.g217915.t1.1 or Cre07.g335600.t1.2

10. hydrogen transport (H2ti)
   H2 [cytosol] → H2 [extra-organism]

11. H+-ATPase (HATPase)
   ATP [cytosol] + H2O [cytosol] → ADP [cytosol] + H+ [extra-organism] + Phosphate [cytosol]
   Genes: Cre10.g459200.t1.2 or Cre03.g164600.t1.2 or Cre03.g165050.t1.2

12. CO2 transport, extracellular (CO2t_b)
   CO2 [cytosol] → CO2 [extra-organism]

13. H2O transport, extracellular (H2Ot_b)
   H2O [cytosol] → H2O [extra-organism]
   Genes: Cre12.g549300.t1.2 or Cre17.g711250.t1.2

14. ammonia transport, extracellular (NH4t_b)
   H+ [cytosol] + Ammonium [cytosol] → H+ [extra-organism] + Ammonium [extra-organism]
   Genes: Cre13.g569850.t1.2 or Cre02.g111050.t1.1 or (Cre03.g159254.t1.2 or Cre03.g159254.t2.1) or Cre07.g355650.t1.1 or Cre09.g400750.t1.2 or Cre14.g629920.t1.1 or Cre06.g293051.t1.1 or (Cre12.g531000.t1.2 or Cre12.g531000.t2.1)

15. O2 transport in via diffusion (O2t_b)
   O2 [cytosol] → O2 [extra-organism]

16. phosphate transport, extracellular (PIt_b)
   H+ [cytosol] + Phosphate [cytosol] → H+ [extra-organism] + Phosphate [extra-organism]
   Genes: Cre16.g686750.t1.2 or Cre16.g686850.t1.2 or Cre02.g075050.t1.2 or Cre16.g686800.t1.2

17. nucleobase transport, fluorouracil (extracellular) (5FLURAt_f)
   5-Fluorouracil [extra-organism] → 5-Fluorouracil [cytosol]
   Genes: Cre10.g433200.t1.2 or (Cre10.g442600.t1.2 or Cre10.g442600.t2.1) or Cre10.g442800.t1.1 or Cre06.g305900.t1.1 or Cre11.g467754.t1.1 or Cre18.g748997.t1.1

18. nucleobase transport, fluorouracil (extracellular) (5FLURAt_b)
   5-Fluorouracil [cytosol] → 5-Fluorouracil [extra-organism]
   Genes: Cre10.g433200.t1.2 or (Cre10.g442600.t1.2 or Cre10.g442600.t2.1) or Cre10.g442800.t1.1 or Cre06.g305900.t1.1 or Cre11.g467754.t1.1 or Cre18.g748997.t1.1

19. 5-Formyltetrahydrofolate uptake carrier, plasma membrane (5FTHFt_f)
   5-Formyltetrahydrofolate [extra-organism] + H+ [extra-organism] → 5-Formyltetrahydrofolate [cytosol] + H+ [cytosol]
   Genes: Cre01.g007737.t1.1

20. 5-Formyltetrahydrofolate uptake carrier, plasma membrane (5FTHFt_b)
   5-Formyltetrahydrofolate [cytosol] + H+ [cytosol] → 5-Formyltetrahydrofolate [extra-organism] + H+ [extra-organism]
   Genes: Cre01.g007737.t1.1

21. nucleobase transport, 6-mercaptopurine (extracellular) (6MPURt_f)
   6-Mercaptopurine [extra-organism] → 6-Mercaptopurine [cytosol]
   Genes: Cre10.g433200.t1.2 or (Cre10.g442600.t1.2 or Cre10.g442600.t2.1) or Cre10.g442800.t1.1 or Cre06.g305900.t1.1 or Cre11.g467754.t1.1 or Cre18.g748997.t1.1

22. nucleobase transport, 6-mercaptopurine (extracellular) (6MPURt_b)
   6-Mercaptopurine [cytosol] → 6-Mercaptopurine [extra-organism]
   Genes: Cre10.g433200.t1.2 or (Cre10.g442600.t1.2 or Cre10.g442600.t2.1) or Cre10.g442800.t1.1 or Cre06.g305900.t1.1 or Cre11.g467754.t1.1 or Cre18.g748997.t1.1

23. acetate transport in via proton symport (ACt_f)
   Acetate [extra-organism] → Acetate [cytosol]

24. acetate transport in via proton symport (ACt_b)
   Acetate [cytosol] → Acetate [extra-organism]

25. adenine transport via diffusion (ADEt_f)
   Adenine [extra-organism] → Adenine [cytosol]

26. adenine transport via diffusion (ADEt_b)
   Adenine [cytosol] → Adenine [extra-organism]

27. acetamide transport, extracellular (ADtr_f)
   acetamide [extra-organism] → acetamide [cytosol]

28. acetamide transport, extracellular (ADtr_b)
   acetamide [cytosol] → acetamide [extra-organism]

29. allantoin transport via diffusion (ALLTNt_f)
   Allantoin [extra-organism] → Allantoin [cytosol]

30. allantoin transport via diffusion (ALLTNt_b)
   Allantoin [cytosol] → Allantoin [extra-organism]

31. allantoate transport via diffusion (ALLTTt_f)
   Allantoate [extra-organism] → Allantoate [cytosol]

32. allantoate transport via diffusion (ALLTTt_b)
   Allantoate [cytosol] → Allantoate [extra-organism]

33. arginine transport, extracellular (ARG_Lt_f)
   L-Arginine [extra-organism] → L-Arginine [cytosol]

34. arginine transport, extracellular (ARG_Lt_b)
   L-Arginine [cytosol] → L-Arginine [extra-organism]

35. citalopram transport (extracellular) (CITALt_f)
   Citalopram [extra-organism] → Citalopram [cytosol]

36. citalopram transport (extracellular) (CITALt_b)
   Citalopram [cytosol] → Citalopram [extra-organism]

37. L-glutamine transport via diffusion (GLNt_f)
   L-Glutamine [extra-organism] → L-Glutamine [cytosol]

38. L-glutamine transport via diffusion (GLNt_b)
   L-Glutamine [cytosol] → L-Glutamine [extra-organism]

39. glycolate transport via diffusion (GLYCLTt_f)
   Glycolate [extra-organism] → Glycolate [cytosol]

40. glycolate transport via diffusion (GLYCLTt_b)
   Glycolate [cytosol] → Glycolate [extra-organism]

41. guanine transport via diffusion (GUAt_f)
   Guanine [extra-organism] → Guanine [cytosol]

42. guanine transport via diffusion (GUAt_b)
   Guanine [cytosol] → Guanine [extra-organism]

43. Amino acid transporter (his-L), extracellular (HISt_f)
   H+ [extra-organism] + L-Histidine [extra-organism] → H+ [cytosol] + L-Histidine [cytosol]
   Genes: (Cre01.g041050.t1.1 or Cre01.g041050.t2.1) or Cre07.g329050.t1.2

44. Amino acid transporter (his-L), extracellular (HISt_b)
   H+ [cytosol] + L-Histidine [cytosol] → H+ [extra-organism] + L-Histidine [extra-organism]
   Genes: (Cre01.g041050.t1.1 or Cre01.g041050.t2.1) or Cre07.g329050.t1.2

45. hypoxanthine transport via diffusion (HXANt_f)
   Hypoxanthine [extra-organism] → Hypoxanthine [cytosol]

46. hypoxanthine transport via diffusion (HXANt_b)
   Hypoxanthine [cytosol] → Hypoxanthine [extra-organism]

47. L-leucine transport via diffusion (LEUt_f)
   L-Leucine [extra-organism] → L-Leucine [cytosol]

48. L-leucine transport via diffusion (LEUt_b)
   L-Leucine [cytosol] → L-Leucine [extra-organism]

49. lidocaine transport (extracellular) (LIDOt_f)
   Lidocaine [extra-organism] → Lidocaine [cytosol]

50. lidocaine transport (extracellular) (LIDOt_b)
   Lidocaine [cytosol] → Lidocaine [extra-organism]

51. monoethylglycinexylidide transport (extracellular) (MEGLYXYLt_f)
   Monoethylglycinexylidide [extra-organism] → Monoethylglycinexylidide [cytosol]

52. monoethylglycinexylidide transport (extracellular) (MEGLYXYLt_b)
   Monoethylglycinexylidide [cytosol] → Monoethylglycinexylidide [extra-organism]

53. Divalent cation (Mg2+) transport system, extracellular (MG2t_f)
   Magnesium [extra-organism] → Magnesium [cytosol]
   Genes: Cre13.g564650.t1.1

54. Divalent cation (Mg2+) transport system, extracellular (MG2t_b)
   Magnesium [cytosol] → Magnesium [extra-organism]
   Genes: Cre13.g564650.t1.1

55. nitrite transport, extracellular (NO2t_f)
   Nitrite [extra-organism] → Nitrite [cytosol]
   Genes: Cre02.g110800.t1.1 or Cre09.g396000.t1.2 or Cre09.g410800.t1.2

56. nitrite transport, extracellular (NO2t_b)
   Nitrite [cytosol] → Nitrite [extra-organism]
   Genes: Cre02.g110800.t1.1 or Cre09.g396000.t1.2 or Cre09.g410800.t1.2

57. nitrate transport, extracellular (NO3t_f)
   Nitrate [extra-organism] → Nitrate [cytosol]
   Genes: Cre02.g110800.t1.1 or Cre09.g396000.t1.2 or Cre09.g410800.t1.2

58. nitrate transport, extracellular (NO3t_b)
   Nitrate [cytosol] → Nitrate [extra-organism]
   Genes: Cre02.g110800.t1.1 or Cre09.g396000.t1.2 or Cre09.g410800.t1.2

59. ornithine transport via diffusion (ORNt_f)
   L-Ornithine [extra-organism] → L-Ornithine [cytosol]

60. ornithine transport via diffusion (ORNt_b)
   L-Ornithine [cytosol] → L-Ornithine [extra-organism]

61. D-ribose transport via diffusion (RIBt_f)
   D-Ribose [extra-organism] → D-Ribose [cytosol]

62. D-ribose transport via diffusion (RIBt_b)
   D-Ribose [cytosol] → D-Ribose [extra-organism]

63. Selenite transport via diffusion, cytosol (SELTt_f)
   Selenite [extra-organism] → Selenite [cytosol]

64. Selenite transport via diffusion, cytosol (SELTt_b)
   Selenite [cytosol] → Selenite [extra-organism]

65. Sulfate:Na+ symporter, extracellular (SO4NA1t_f)
   Sodium [extra-organism] + Sulfate [extra-organism] → Sodium [cytosol] + Sulfate [cytosol]
   Genes: Cre03.g160400.t1.2 and (Cre10.g445050.t1.2 or Cre10.g445000.t1.2 or Cre12.g502600.t1.2)

66. Sulfate:Na+ symporter, extracellular (SO4NA1t_b)
   Sodium [cytosol] + Sulfate [cytosol] → Sodium [extra-organism] + Sulfate [extra-organism]
   Genes: Cre03.g160400.t1.2 and (Cre10.g445050.t1.2 or Cre10.g445000.t1.2 or Cre12.g502600.t1.2)

67. sulfate transport, extracellular (SO4t_f)
   H+ [extra-organism] + Sulfate [extra-organism] → H+ [cytosol] + Sulfate [cytosol]
   Genes: Cre17.g723350.t1.2

68. sulfate transport, extracellular (SO4t_b)
   H+ [cytosol] + Sulfate [cytosol] → H+ [extra-organism] + Sulfate [extra-organism]
   Genes: Cre17.g723350.t1.2

69. succinate transport via diffusion (SUCCt_f)
   Succinate [extra-organism] → Succinate [cytosol]

70. succinate transport via diffusion (SUCCt_b)
   Succinate [cytosol] → Succinate [extra-organism]

71. nucleobase transport, tegafur (extracellular) (TEGAt_f)
   Tegafur [extra-organism] → Tegafur [cytosol]
   Genes: Cre10.g433200.t1.2 or (Cre10.g442600.t1.2 or Cre10.g442600.t2.1) or Cre10.g442800.t1.1 or Cre06.g305900.t1.1 or Cre11.g467754.t1.1 or Cre18.g748997.t1.1

72. nucleobase transport, tegafur (extracellular) (TEGAt_b)
   Tegafur [cytosol] → Tegafur [extra-organism]
   Genes: Cre10.g433200.t1.2 or (Cre10.g442600.t1.2 or Cre10.g442600.t2.1) or Cre10.g442800.t1.1 or Cre06.g305900.t1.1 or Cre11.g467754.t1.1 or Cre18.g748997.t1.1

73. nucleobase transport, thioguanine (extracellular) (TGUAt_f)
   Thioguanine [extra-organism] → Thioguanine [cytosol]
   Genes: Cre10.g433200.t1.2 or (Cre10.g442600.t1.2 or Cre10.g442600.t2.1) or Cre10.g442800.t1.1 or Cre06.g305900.t1.1 or Cre11.g467754.t1.1 or Cre18.g748997.t1.1

74. nucleobase transport, thioguanine (extracellular) (TGUAt_b)
   Thioguanine [cytosol] → Thioguanine [extra-organism]
   Genes: Cre10.g433200.t1.2 or (Cre10.g442600.t1.2 or Cre10.g442600.t2.1) or Cre10.g442800.t1.1 or Cre06.g305900.t1.1 or Cre11.g467754.t1.1 or Cre18.g748997.t1.1

75. Thiosulfate transport, extracellular (TSULt_f)
   Thiosulfate [extra-organism] → Thiosulfate [cytosol]

76. Thiosulfate transport, extracellular (TSULt_b)
   Thiosulfate [cytosol] → Thiosulfate [extra-organism]

77. Urate permease (URATEt_f)
   H+ [extra-organism] + Urate [extra-organism] → H+ [cytosol] + Urate [cytosol]
   Genes: Cre10.g433200.t1.2 or Cre10.g433250.t1.2 or (Cre10.g442600.t1.2 or Cre10.g442600.t2.1) or Cre10.g442800.t1.1

78. Urate permease (URATEt_b)
   H+ [cytosol] + Urate [cytosol] → H+ [extra-organism] + Urate [extra-organism]
   Genes: Cre10.g433200.t1.2 or Cre10.g433250.t1.2 or (Cre10.g442600.t1.2 or Cre10.g442600.t2.1) or Cre10.g442800.t1.1

79. Urea active transporter, extracellular (UREAt_f)
   Sodium [extra-organism] + Urea [extra-organism] → Sodium [cytosol] + Urea [cytosol]
   Genes: Cre17.g703800.t1.1 or Cre08.g360200.t1.2 or Cre08.g360250.t1.2

80. Urea active transporter, extracellular (UREAt_b)
   Sodium [cytosol] + Urea [cytosol] → Sodium [extra-organism] + Urea [extra-organism]
   Genes: Cre17.g703800.t1.1 or Cre08.g360200.t1.2 or Cre08.g360250.t1.2

81. Ascorbate:Na+ symporter, extracellular (ASCBNA1t_f)
   Ascorbate [extra-organism] + Sodium [extra-organism] → Ascorbate [cytosol] + Sodium [cytosol]
   Genes: Cre17.g716800.t1.2

82. Ascorbate:Na+ symporter, extracellular (ASCBNA1t_b)
   Ascorbate [cytosol] + Sodium [cytosol] → Ascorbate [extra-organism] + Sodium [extra-organism]
   Genes: Cre17.g716800.t1.2

83. Xanthine:Na+ symporter, extracellular (XANNA1t_f)
   Sodium [extra-organism] + Xanthine [extra-organism] → Sodium [cytosol] + Xanthine [cytosol]
   Genes: Cre17.g716800.t1.2

84. Xanthine:Na+ symporter, extracellular (XANNA1t_b)
   Sodium [cytosol] + Xanthine [cytosol] → Sodium [extra-organism] + Xanthine [extra-organism]
   Genes: Cre17.g716800.t1.2

85. Uracil:Na+ symporter, extracellular (URANA1t_f)
   Sodium [extra-organism] + Uracil [extra-organism] → Sodium [cytosol] + Uracil [cytosol]
   Genes: Cre03.g160400.t1.2

86. Uracil:Na+ symporter, extracellular (URANA1t_b)
   Sodium [cytosol] + Uracil [cytosol] → Sodium [extra-organism] + Uracil [extra-organism]
   Genes: Cre03.g160400.t1.2

87. Methanol transport via diffusion, mitochondria (MEOHtm_f)
   Methanol [mitochondria] → Methanol [cytosol]

88. Methanol transport via diffusion, mitochondria (MEOHtm_b)
   Methanol [cytosol] → Methanol [mitochondria]

89. Methanol transport via diffusion (MEOHt_b)
   Methanol [cytosol] → Methanol [extra-organism]

90. Methanol transport via diffusion (MEOHt_f)
   Methanol [extra-organism] → Methanol [cytosol]

91. Nicotinamide mononucleotide transport (NMNt_f)
   Nicotinamide mononucleotide [extra-organism] → Nicotinamide mononucleotide [cytosol]

92. Nicotinamide mononucleotide transport (NMNt_b)
   Nicotinamide mononucleotide [cytosol] → Nicotinamide mononucleotide [extra-organism]

93. Nicotinamide transport (NCAMt_f)
   Nicotinamide [extra-organism] → Nicotinamide [cytosol]

94. Nicotinamide transport (NCAMt_b)
   Nicotinamide [cytosol] → Nicotinamide [extra-organism]

95. Thiamine mononucleotide transport (THMt_f)
   Thiamine [extra-organism] → Thiamine [cytosol]

96. Thiamine mononucleotide transport (THMt_b)
   Thiamine [cytosol] → Thiamine [extra-organism]

97. Carbon monoxide transport, extracellular (COt_f)
   Carbon monoxide [extra-organism] → Carbon monoxide [cytosol]

98. Carbon monoxide transport, extracellular (COt_b)
   Carbon monoxide [cytosol] → Carbon monoxide [extra-organism]

Genes: Cre10.g433200.t1.2, Cre10.g442600.t1.2, Cre10.g442600.t2.1, Cre10.g442800.t1.1, Cre06.g305900.t1.1, Cre11.g467754.t1.1, Cre18.g748997.t1.1, Cre01.g007737.t1.1, Cre12.g549300.t1.2, Cre17.g711250.t1.2, Cre01.g041050.t1.1, Cre01.g041050.t2.1, Cre07.g329050.t1.2, Cre13.g564650.t1.1, Cre13.g569850.t1.2, Cre02.g111050.t1.1, Cre03.g159254.t1.2, Cre03.g159254.t2.1, Cre07.g355650.t1.1, Cre09.g400750.t1.2, Cre14.g629920.t1.1, Cre06.g293051.t1.1, Cre12.g531000.t1.2, Cre12.g531000.t2.1, Cre02.g110800.t1.1, Cre09.g396000.t1.2, Cre09.g410800.t1.2, Cre16.g686750.t1.2, Cre16.g686850.t1.2, Cre02.g075050.t1.2, Cre16.g686800.t1.2, Cre03.g160400.t1.2, Cre10.g445050.t1.2, Cre10.g445000.t1.2, Cre12.g502600.t1.2, Cre17.g723350.t1.2, Cre10.g433250.t1.2, Cre17.g703800.t1.1, Cre08.g360200.t1.2, Cre08.g360250.t1.2, Cre17.g716800.t1.2, Cre16.g681238.t1.1, Cre03.g172250.t1.1, Cre01.g012050.t1.2, Cre04.g217915.t1.1, Cre07.g335600.t1.2, Cre10.g459200.t1.2, Cre03.g164600.t1.2, Cre03.g165050.t1.2